Pathway: Selenocompound metabolism - Pandoraea pnomenusa 3kgm
KEGG pathway ppk00450
Organism: Pandoraea pnomenusa 3kgm (Prokaryotes > Bacteria > Betaproteobacteria > Pandoraea)
Genes are placed on KEGG's reference pathway by orthology. The organism may not use every step.
Class: Metabolism > Metabolism of other amino acids

Reactions
- L-Seryl-tRNA(Sec) + Selenophosphoric acid => L-Selenocysteinyl-tRNA(Sec). L-Seryl-tRNA(Sec) + Selenophosphoric acid <=> L-Selenocysteinyl-tRNA(Sec) + Orthophosphate (R08219, EC 2.9.1.1). Catalysed by L-seryl-tRNA(Ser) seleniumtransferase: U875_16395.
- Selenate => Adenylyl selenate. ATP + Selenate <=> Diphosphate + Adenylyl selenate (R04929, EC 2.7.7.4). Catalysed by sulfate adenylyltransferase subunit 1: U875_17900; sulfate adenylyltransferase subunit 2: U875_17905.
- L-Selenocystathionine => Selenohomocysteine. L-Selenocystathionine + H2O <=> Selenohomocysteine + Ammonia + Pyruvate (R04941, EC 4.4.1.13). Catalysed by cysteine-S-conjugate beta-lyase: U875_10065, U875_23365.
- Selenohomocysteine => L-Selenomethionine. Selenohomocysteine + 5-Methyltetrahydropteroyltri-L-glutamate <=> L-Selenomethionine + Tetrahydropteroyltri-L-glutamate (R09365, EC 2.1.1.13, 2.1.1.14). Catalysed by 5-methyltetrahydrofolate--homocysteine methyltransferase: U875_21540; 5-methyltetrahydropteroyltriglutamate--homocysteine methyltransferase: U875_12155.
- L-Selenomethionine => Selenomethionyl-tRNA(Met). ATP + L-Selenomethionine + tRNA(Met) <=> AMP + Diphosphate + Selenomethionyl-tRNA(Met) (R04773, EC 6.1.1.10). Catalysed by methionyl-tRNA synthetase: U875_17515.
- Selenite => Hydrogen selenide. Hydrogen selenide + 3 NADP+ + 3 H2O <=> Selenite + 3 NADPH + 5 H+ (R03596, EC 1.8.1.9). Catalysed by thioredoxin reductase (NADPH): U875_17365.
- Methylselenic acid => Methaneselenol. 2 NADPH + 2 H+ + Methylselenic acid <=> 2 NADP+ + 2 H2O + Methaneselenol (R09372, EC 1.8.1.9). Catalysed by thioredoxin reductase (NADPH): U875_17365.

Other genes on the map
- U875_06755: segregation protein
